Model Exported from COBRA Toolbox (hongzhonglu/yeast_GEM_multi_omics_analysis): Porphyrin and chlorophyll metabolism
Organism: Saccharomyces cerevisiae S288C
13 reactions and 22 genes.

reaction | equation | compartment | EC | gene rule | PMID
r_0081: 5-aminolevulinate synthase | H+ + L-glycine + succinyl-CoA => 5-aminolevulinate + carbon dioxide + coenzyme A | cytoplasm | - | HEM1 [YDR232W] | -
r_0935: porphobilinogen synthase | 2 5-aminolevulinate => H+ + 2 H2O + porphobilinogen | cytoplasm | - | HEM2 [YGL040C] | -
r_0557: hydroxymethylbilane synthase | H2O + 4 porphobilinogen => 4 ammonium + preuroporphyrinogen | cytoplasm | - | HEM3 [YDL205C] | -
r_1083: uroporphyrinogen-III synthase | preuroporphyrinogen => H2O + uroporphyrinogen III | cytoplasm | - | HEM4 [YOR278W] | -
r_1081: uroporphyrinogen decarboxylase (uroporphyrinogen III) | 4 H+ + uroporphyrinogen III => 4 carbon dioxide + coproporphyrinogen III | cytoplasm | - | HEM12 [YDR047W] | -
r_0304: coproporphyrinogen oxidase (O2 required) | coproporphyrinogen III + 2 H+ + oxygen => 2 carbon dioxide + 2 H2O + protoporphyrinogen | cytoplasm | - | HEM13 [YDR044W] | -
r_0942: protoporphyrinogen oxidase | 3 oxygen + 2 protoporphyrinogen => 6 H2O + 2 protoporphyrin | cytoplasm | - | HEM14 [YER014W] | -
r_0436: ferrochelatase | iron(2+) + protoporphyrin => ferroheme b + 2 H+ | cytoplasm | - | HEM15 [YOR176W] | -
r_0531: Heme O synthase | farnesyl diphosphate + ferroheme b + H2O => diphosphate + heme o | cytoplasm | - | COX10 [YPL172C] | -
r_0530: heme O monooxygenase | heme o + NADH + oxygen => H2O + heme a + NAD | cytoplasm | - | COX15 [YER141W] or (ARH1 [YDR376W] and YAH1 [YPL252C]) | -
r_4152: Cytochrome c apocytochrome-c-lyase | Cytochrome c <=> ferroheme b + Apocytochrome c | cytoplasm | - | CYC3 [YAL039C] or CYT2 [YKL087C] | -
r_4217: Fe(II):oxygen oxidoreductase; Fe2+:oxygen oxidoreductase | 4 H+ + 4 iron(2+) + oxygen <=> 2 H2O + 4 iron(3+) | cytoplasm | - | YFH1 [YDL120W] | -
r_4275: Fe(II):NADP+ oxidoreductase | NADPH + 2 iron(3+) <=> H+ + 2 iron(2+) + NADP(+) | cytoplasm | - | FRE8 [YLR047C] or FRE2 [YKL220C] or FRE1 [YLR214W] or FRE4 [YNR060W] or FRE7 [YOL152W] or FRE3 [YOR381W] or FRE5 [YOR384W] | -

Genes: HEM1, HEM13, HEM15, COX15, ARH1, YAH1, COX10, HEM3, HEM2, HEM14, HEM12, HEM4, CYC3, CYT2, YFH1, FRE8, FRE2, FRE1, FRE4, FRE7, FRE3, FRE5